Anaeromyxobacter dehalogenans 2CP-C (ModelSEED/ProjectNotebooks): beta-Alanine metabolism
Organism: Anaeromyxobacter dehalogenans
3 reactions and 3 genes.
The model file names no subsystems; reactions are grouped by the subsystem or pathway that their identifiers have in BiGG, VMH, KEGG or MetaCyc, so a group may be only a fragment of its pathway.

reaction | equation | compartment | EC | gene rule | PMID
rxn00501: 3-Oxopropanoate:NAD+ oxidoreductase (decarboxylating, | NAD + 3-Oxopropanoate + CoA <=> Acetyl-CoA + NADH + CO2 | cytosol | 1.2.1.18, 1.2.1.27 | peg_2237 | -
rxn00346: L-Aspartate 1-carboxy-lyase | L-Aspartate + H+ => beta-Alanine + CO2 | cytosol | 4.1.1.11, 4.1.1.15 | peg_4037 | -
rxn01791: (R)-Pantoate:beta-alanine ligase (AMP-forming) | ATP + beta-Alanine + Pantoate => PAN + PPi + AMP | cytosol | 6.3.2.1 | peg_3669 | -